Bacillus_megaterium_DSM319_SEED_model (yw595/SEED): Sulfur metabolism
Organism: Priestia megaterium
3 reactions and 6 genes.
The model file names no subsystems; reactions are grouped by the subsystem or pathway that their identifiers have in BiGG, VMH, KEGG or MetaCyc, so a group may be only a fragment of its pathway.

- 3-phosphoadenylylsulfate + trdrd => Adenosine 3-5-bisphosphate + Sulfite + trdox in the cytosol. adenosine 3',5'-bisphosphate,sulfite:oxidized-thioredoxin oxidoreductase (EC 1.8.4.8), encoded by peg.4894.
- 3 NADPH + 4 H+ + Sulfite => 3 H2O + 3 NADP + H2S in the cytosol. hydrogen-sulfide:NADP+ oxidoreductase (EC 1.8.2.2), encoded by peg.3101 and peg.3102.
- O2 + FMNH2 + methanesulfonate => H2O + FMN + Formaldehyde + Sulfite in the cytosol. FMNH2-dependent monooxygenase (methanesulfonate) (EC 1.14.14.34), encoded by (peg.4696) or (peg.788) or (peg.2891).